# Cardiolipin Biosynthesis CL(18:0/22:5(7Z,10Z,13Z,16Z,19Z)/14:0/20:3(11Z,14Z,17Z)) (SMP0651355)

Organism: Rattus norvegicus
Category: Metabolite Pathway / Metabolic
Propagated by homology from SMP0213475

## Summary
Cardiolipin (CL) is an important component of the inner mitochondrial membrane where it constitutes about 20% of the total lipid composition. It is essential for the optimal function of numerous enzymes that are involved in mitochondrial energy metabolism (Wikipedia). Cardiolipin biosynthesis occurs mainly in the mitochondria, but there also exists an alternative synthesis route for CDP-diacylglycerol that takes place in the endoplasmic reticulum. This second route may supplement this pathway. All membrane-localized enzymes are coloured dark green in the image. First, dihydroxyacetone phosphate (or glycerone phosphate) from glycolysis is used by the cytosolic enzyme glycerol-3-phosphate dehydrogenase [NAD(+)] to synthesize sn-glycerol 3-phosphate. Second, the mitochondrial outer membrane enzyme glycerol-3-phosphate acyltransferase esterifies an acyl-group to the sn-1 position of sn-glycerol 3-phosphate to form 1-acyl-sn-glycerol 3-phosphate (lysophosphatidic acid or LPA). Third, the enzyme 1-acyl-sn-glycerol-3-phosphate acyltransferase converts LPA into phosphatidic acid (PA or 1,2-diacyl-sn-glycerol 3-phosphate) by esterifying an acyl-group to the sn-2 position of the glycerol backbone. PA is then transferred to the inner mitochondrial membrane to continue cardiolipin synthesis. Fourth, magnesium-dependent phosphatidate cytidylyltransferase catalyzes the conversion of PA into CDP-diacylglycerol. Fifth, CDP-diacylglycerol--glycerol-3-phosphate 3-phosphatidyltransferase synthesizes phosphatidylglycerophosphate (PGP). Sixth, phosphatidylglycerophosphatase and protein-tyrosine phosphatase dephosphorylates PGP to form phosphatidylglycerol (PG). Last, cardiolipin synthase catalyzes the synthesis of cardiolipin by transferring a phosphatidyl group from a second CDP-diacylglycerol to PG. It requires a divalent metal cation cofactor.

## References
PMID 15057822, PMID 22673903, PMID 15489334, PMID 15632090